Synthesis and degradation of ketone bodies in Haloquadratum walsbyi (strain DSM 16854 / JCM 12705 / C23)
Subsystem of Path2Models BMID000000142092, a genome-scale metabolic model of Haloquadratum walsbyi (strain DSM 16854 / JCM 12705 / C23). It holds 2 reactions and 3 genes.
The model assigns no subsystems; reactions are grouped by the KEGG pathway of their KEGG reaction, so a group may be only a fragment of its pathway. Arrows are two-way because the pipeline did not curate directions.

- H(+) + CoA + (3S)-3-hydroxy-3-methylglutaryl-CoA(5-) <-> acetoacetyl-CoA(4-) + H2O + acetyl-CoA(4-) in the intracellular. acetyl-CoA:acetoacetyl-CoA C-acetyltransferase (thioester-hydrolysing, carboxymethyl-forming) (EC 2.3.3.10, 4.1.3.5), encoded by hmgB.
- CoA + acetoacetyl-CoA(4-) <-> 2 acetyl-CoA(4-) in the intracellular. Acetyl-CoA:acetyl-CoA C-acetyltransferase (EC 2.3.1.16, 2.3.1.9), encoded by HQRW_RS03260 or HQRW_RS06915.